EMBL GEMs Bacteroides coprophilus DSM 18228 JCM 13818, a genome-scale metabolic model of Bacteroides coprophilus DSM 18228 JCM 13818: subsystems with one or two reactions
The model file names no subsystems; reactions are grouped by the subsystem or pathway that their identifiers have in BiGG, VMH, KEGG or MetaCyc, so a group may be only a fragment of its pathway.

Tyrosine metabolism
- 5-Carboxymethyl-2-hydroxymuconate → 5-Carboxy-2-oxohept-3-enedioate in the cytosol. 5 carboxymethyl 2 hydroxymuconate delta isomerase (EC 5.3.3.10), no gene assigned.
- 2-Hydroxyhepta-2-4-dienedioate ⇌ 2-Oxohept-3-ene-1,7-dioate in the cytosol. 2-hydroxyhepta-2,4-diene-1,7-dioate isomerase, encoded by I6J50_RS16990.

Lipids
- Acetyl-CoA + Decanoyl CoA ⇌ 3-Oxododecanoyl-CoA + CoA in the cytosol. Acetyl CoA C acyltransferase  decanoyl CoA (EC 2.3.1.16), no gene assigned.
- NAD+ + Decanoyl CoA ⇌ Trans-Dec-2-enoyl-CoA + H+ + NADH in the cytosol. Acyl CoA dehydrogenase  decanoyl CoA (EC 1.1.1, 1.3.99.3), encoded by I6J50_RS11910.

Aminosugars metabolism
- N-Acetyl-D-glucosamine 6-phosphate ⇌ N-Acetyl-D-glucosamine 1-phosphate in the cytosol. Phosphoacetylglucosamine mutase (EC 5.4.2.3), no gene assigned.

Fatty Acid Degradation
- Crotonoyl-CoA + H+ + NADH → Butanoyl-CoA + NAD+ in the cytosol. Acyl-CoA dehydrogenase (butanoyl-CoA) (EC 1.3.99.2), encoded by I6J50_RS11910.
- H+ + Trans-Hex-2-enoyl-CoA + NADH → Hexanoyl-CoA (n-C6:0CoA) + NAD+ in the cytosol. Acyl-CoA dehydrogenase (hexanoyl-CoA) (EC 1.3.1.44), encoded by I6J50_RS11910.

Propanoate metabolism
- ATP + CoA + Propionate (n-C3:0) → AMP + Propanoyl-CoA + Diphosphate in the cytosol. Acetyl-CoA synthase (propionate) (EC 6.2.1.17), encoded by I6J50_RS13525.
- ATP + Bicarbonate + Propanoyl-CoA → ADP + H+ + (S)-Methylmalonyl-CoA + Phosphate in the cytosol. Propionyl-CoA carboxylase (EC 6.4.1.3), encoded by I6J50_RS01805 or (I6J50_RS01805 and I6J50_RS10185).

Nucleotides
- DAMP + DATP ⇌ 2 DADP in the cytosol. Adenylate kinase (d form), encoded by I6J50_RS00535.
- ATP + H+ + Sulfate → Adenosine 5'-phosphosulfate + Diphosphate in the cytosol. Sulfate adenylyltransferase (EC 2.7.7.4), encoded by cysD and cysN.

Coenzymes and prosthetic groups
- 5-amino-1-(5-phospho-D-ribosyl)imidazole + H2O → 4-Amino-5-hydroxymethyl-2-methylpyrimidine + Glycolaldehyde + 0.5 O2 + Phosphate in the cytosol. 4 amino 5 hydroxymethyl 2 methylpyrimidine synthetase, encoded by thiC.

IMP Biosynthesis
- 5-amino-1-(5-phospho-D-ribosyl)imidazole + CO2 ⇌ 5-amino-1-(5-phospho-D-ribosyl)imidazole-4-carboxylate + H+ in the cytosol. Phosphoribosylaminoimidazole carboxylase (EC 4.1.1.21), encoded by purE.

Glycerolipid metabolism
- D-Glyceraldehyde + H+ + NADPH → Glycerol + NADP+ in the cytosol. Alcohol dehydrogenase  glycerol  NADP (EC 1.1.1.72), encoded by WP_008143773.1.
- D-Glyceraldehyde + H2O + NAD+ → (R)-Glycerate + 2 H+ + NADH in the cytosol. D-Glyceraldehyde dehydrogenase (EC 1.2.1.3), no gene assigned.

Redox Metabolism
- Formaldehyde + H2O + NAD+ → Formate + 2 H+ + NADH in the cytosol. Aldehyde dehydrogenase  formaldehyde  NAD (EC 1.2.1.46), encoded by I6J50_RS06020.

Tryptophan metabolism
- H2O + NAD+ + Indole 3 acetaldehyde → 2 H+ + NADH + Indole 3 acetate in the cytosol. Aldehyde dehydrogenase (indole-3-acetaldehyde, NAD) (EC 1.2.1.3), no gene assigned.

Purine metabolism
- Allantoin [extracellular space] + H+ [extracellular space] ⇌ Allantoin [cytosol] + H+ [cytosol]. Allantoin transport in via proton symport, no gene assigned.
- ATP + IDP → ADP + ITP in the cytosol. Nucleoside diphosphate kinase  ATPIDP (EC 2.7.4.6), encoded by ndk.

Phenylalanine, tyrosine and tryptophan biosynthesis
- Chorismate + Ammonium → Anthranilate + H+ + H2O + Pyruvate in the cytosol. Anthranilate synthase 2 (EC 4.1.3.27), encoded by I6J50_RS03245 and I6J50_RS03250.

Starch and sucrose metabolism
- H2O + Cellobiose → 2 D-Glucose in the cytosol. Beta-glucosidase (EC 3.2.1.74), encoded by I6J50_RS15350.
- H2O + Maltose → 2 D-Glucose in the cytosol. Alpha glucosidase (EC 3.2.1.20), encoded by I6J50_RS16715.

Aromatic Compound degradation
- CoA + 4 H+ + O-Succinylbenzoyl-CoA ⇌ Succinyl-CoA + Benzoyl-CoA in the cytosol. Benzoylsuccinyl-CoA thiolase, no gene assigned.
- 4 H+ + Succinyl-CoA + Benzoate ⇌ Succinate + Benzoyl-CoA in the cytosol. Succinyl:benzoate CoA transferase, no gene assigned.

Cellulose Metabolism
- 2 H2O + Cellulose (n=6 repeating units) → 3 Cellobiose in the cytosol. Celluase, no gene assigned.

Alternate Carbon and Nitrogen source, Amines and Polyamines Metabolism
- H2O + Choline sulfate → Choline + H+ + Sulfate in the cytosol. CHOLINE-SULFATASE-RXN (EC 3.1.6.6), encoded by I6J50_RS11825.

Other Amino Acid Metabolism
- D-Alanine + H2O + O2 → Hydrogen peroxide + Ammonium + Pyruvate in the cytosol. D amino acid oxidase (EC 1.4.3.3), encoded by I6J50_RS13810.

Secondary transporters
- 2-Dehydro-3-deoxy-D-gluconate [extracellular space] + H+ [extracellular space] ⇌ 2-Dehydro-3-deoxy-D-gluconate [cytosol] + H+ [cytosol]. 2-dehydro-3-deoxy-D-gluconate transport via proton symport, reversible, no gene assigned.

Lysine biosynthesis
- 2,3-Dihydrodipicolinate + H+ + NADH ⇌ NAD+ + 2,3,4,5-Tetrahydrodipicolinate in the cytosol. Dihydrodipicolinate reductase (NADH) reversible (EC 1.3.1.26), encoded by dapB.

Folate biosynthesis
- Dihydroneopterin → Glycolaldehyde + 2 Amino 4 hydroxy 6 hydroxymethyl 7 8 dihydropteridine in the cytosol. Dihydroneopterin aldolase, encoded by folB.

Riboflavin metabolism
- GTP + 3 H2O → Formate + 2 H+ + Diphosphate + 2 5 Diamino 6 hydroxy 4 5 phosphoribosylamino pyrimidine in the cytosol. GTP cyclohydrolase II, encoded by I6J50_RS11645.
- H+ + H2O + 2 5 Diamino 6 hydroxy 4 5 phosphoribosylamino pyrimidine → 5-Amino-6-(5'-phosphoribosylamino)uracil + Ammonium in the cytosol. Diaminohydroxyphosphoribosylaminopyrimidine deaminase, no gene assigned.

Pyrimidine catabolism
- 5,6-dihydrouracil + NADP+ ⇌ H+ + NADPH + Uracil in the cytosol. Dihydrouracil dehydrogenase (NADP) (EC 1.3.1.2), encoded by I6J50_RS03520.

Fatty acid activation
- ATP + CoA + Hexadecanoate (n-C16:0) → AMP + Palmitoyl-CoA (n-C16:0CoA) + Diphosphate in the cytosol. Fatty acid  CoA ligase  hexadecanoate (EC 6.2.1.3), encoded by I6J50_RS16800.

Phosphate and sulfur
- Methanesulfonate + O2 + Flavin mononucleotide reduced → Formaldehyde + FMN + H+ + H2O + Sulfite in the cytosol. FmnRD dependent monooxygenase  methanesulfonate, no gene assigned.
- 4 H+ + 3 NADPH + Sulfite → 3 H2O + Hydrogen sulfide + 3 NADP+ in the cytosol. Sulfite reductase  NADPH2 (EC 1.8.1.2), no gene assigned.

Membrane bioenergetics
- FMN + H+ + NADPH → NADP+ + Flavin mononucleotide reduced in the cytosol. FMN reductase  NADPH dependent, encoded by I6J50_RS10355.

Respiratory chain
- NADP+ + Reduced ferredoxin ⇌ H+ + NADPH + Oxidized ferredoxin in the cytosol. FRDO (EC 1.18.1.2), encoded by I6J50_RS14380 and I6J50_RS14375.

Glycine, serine and threonine metabolism
- Glycine + H+ + Lipoylprotein → CO2 + S Aminomethyldihydrolipoylprotein in the cytosol. Glycine-cleavage complex (EC 1.4.4.2), encoded by gcvP.

One carbon pool by folate
- 5,6,7,8-Tetrahydrofolate + S Aminomethyldihydrolipoylprotein → 5,10-Methylenetetrahydrofolate + Ammonium + Dihydrolipolprotein in the cytosol. Glycine cleavage complex (EC 2.1.2.10), encoded by gcvT or (gcvH and gcvT).

Glucan Metabolism
- 3 H2O + Beta-1,3/1,4-glucan (Barley, n=4, Glc beta1->3,4 Glc) → 4 D-Glucose in the cytosol. Glucan hydrolysis by beta-1,4- and beta-1,3 glucosidase, encoded by I6J50_RS09460 or I6J50_RS15350.
- 5 H2O + Beta-1,3/1,4-glucan (Barley, n=6, Glc beta1->3,4 Glc) → 6 D-Glucose in the cytosol. Glucan hydrolysis by beta-1,4- and beta-1,3 glucosidase, encoded by I6J50_RS09460 or I6J50_RS15350.

Glyoxylate Metabolism
- ATP + (R)-Glycerate → 3-Phospho-D-glycerate + ADP + H+ in the cytosol. Glycerate kinase (EC 2.7.1.31), encoded by I6J50_RS07935.

Glycogen Metabolism
- 1124 H2O + Glycogen (n=1500 repeat units) (glc alpha 1,4/6 glc) → 750 D-Glucose + 375 Maltose in the extracellular space. Glycogen hydrolysis by samylases, encoded by I6J50_RS16705.

Nitrite metabolism
- 2 H+ + NADH + Hydroxylamine → H2O + NAD+ + Ammonium in the cytosol. Hydroxylamine reductase (EC 1.7.99.1), encoded by WP_008140763.1.

Amino acids and related molecules
- L-Glutamine + 5-[(5-phospho-1-deoxyribulos-1-ylamino)methylideneamino]-1-(5-phosphoribosyl)imidazole-4-carboxamide → 5-Amino-1-(5-Phospho-D-ribosyl)imidazole-4-carboxamide + D-erythro-1-(Imidazol-4-yl)glycerol 3-phosphate + L-Glutamate + 2 H+ in the cytosol. Imidazole glycerol 3 phosphate synthase (EC 2.4.2.-, 4.1.3.-, 4.3.2.), encoded by hisF.
- H+ + H2O + 1-(5-Phosphoribosyl)-AMP → 1-(5-Phosphoribosyl)-5-[(5-phosphoribosylamino)methylideneamino]imidazole-4-carboxamide in the cytosol. Phosphoribosyl AMP cyclohydrolase (EC 3.5.4.19), encoded by hisIE.

Laminarine Metabolism
- H2O + Laminaribiose → 2 D-Glucose in the cytosol. Laminaribiase, encoded by I6J50_RS15350.
- 14 H2O + Laminarin (n=30 repeat units, beta -1,3 glc) → 15 Laminaribiose in the extracellular space. Laminarinase (extracellular), encoded by I6J50_RS09460.

Terpenoid backbone biosynthesis
- 2-C-methyl-D-erythritol 2,4-cyclodiphosphate + NADPH → 1-hydroxy-2-methyl-2-(E)-butenyl 4-diphosphate + H2O + NADP+ in the cytosol. 2C-methyl-D-erythritol 2,4 cyclodiphosphate dehydratase, encoded by I6J50_RS16430.

Inositol phosphate metabolism
- D-Glucose 6-phosphate → 1D-myo-Inositol 1-phosphate in the cytosol. Myo Inositol 1 phosphate synthase (EC 5.5.1.4), encoded by I6J50_RS08555.

Nicotinate and nicotinamide metabolism
- H+ + Nicotinate + 5-Phospho-alpha-D-ribose 1-diphosphate → Nicotinate D-ribonucleotide + Diphosphate in the cytosol. NAPRTase (EC 2.4.2.11), encoded by pncB.

Biomass and maintenance functions
- ATP + H2O → ADP + H+ + Phosphate in the cytosol. Nucleoside-triphosphatase (ATP) (EC 3.6.4.9), encoded by I6J50_RS14585 or rsgA or ftsH or dnaK.
- ATP + H2O → ADP + H+ + Phosphate in the cytosol. ATP maintenance requirement (EC 3.6.1.15, 3.6.1.3, 3.6.1.5), spontaneous (no gene).

Nitrate Reduction Pathway
- 5 H+ + Nitrite + 2 Ferredoxin (reduced form 4:2) → H2O + 2 Ferredoxin (oxidized form 4:2) + Hydroxylamine in the cytosol. Nitrite Reductase (hydroxylamine forming), no gene assigned.

Aromatic Acid Breakdown
- Phenylacetic acid [extracellular space] ⇌ Phenylacetic acid [periplasm]. Phenylacetic acid transport via outer membrane porin, encoded by I6J50_RS13520.

Sulfur metabolism
- H2O + 3'-Phosphoadenylyl sulfate → 2 H+ + Adenosine 3',5'-bisphosphate + Sulfate in the cytosol. PAPSSH (EC 3.6.2.2), no gene assigned.

Respiration
- ATP + Diphosphate → ADP + Inorganic triphosphate in the cytosol. Polyphosphate kinase, encoded by WP_008143454.1.
- ATP + Phosphate → ADP + Diphosphate in the cytosol. Polyphosphate kinase, encoded by WP_008143454.1.

Vitamins and Cofactor Biosynthesis
- D-4'-Phosphopantothenate + CTP + L-Cysteine → N-((R)-4-Phosphopantothenoyl)-L-cysteine + CDP + H+ + Phosphate in the cytosol. Phosphopantothenate-cysteine ligase (EC 6.3.2.5), encoded by WP_040311073.1.

Nucleotides and nucleic acids
- ATP + N2-Formyl-N1-(5-phospho-D-ribosyl)glycinamide + L-Glutamine + H2O → ADP + 2-(Formamido)-N1-(5-phospho-D-ribosyl)acetamidine + L-Glutamate + 2 H+ + Phosphate in the cytosol. Phosphoribosylformylglycinamidine synthase (EC 6.3.5.3), no gene assigned.
- ATP + 2-(Formamido)-N1-(5-phospho-D-ribosyl)acetamidine → ADP + 5-amino-1-(5-phospho-D-ribosyl)imidazole + H+ + Phosphate in the cytosol. Phosphoribosylaminoimidazole synthetase (EC 6.3.3.1), encoded by I6J50_RS00675.

Vitamin B6 metabolism
- O2 + Pyridoxine → Hydrogen peroxide + Pyridoxal in the cytosol. Pyridoxine oxidase (EC 1.4.3.5), encoded by I6J50_RS00525.

Cofactor Metabolism
- Isochorismate + Succinic semialdehyde → 2-Succinyl-6-hydroxy-2,4-cyclohexadiene-1-carboxylate + Pyruvate in the cytosol. SHCHCS, no gene assigned.

Glycogen and sucrose metabolism
- D-Fructose 6-phosphate + UDPglucose → H+ + Sucrose 6-phosphate + UDP in the cytosol. Sucrose phosphate synthase (EC 2.4.1.14), encoded by I6J50_RS15550.

Glyoxylate and dicarboxylate metabolism
- Glyoxylate + L-Serine ⇌ Glycine + Hydroxypyruvate in the cytosol. Serine-glyoxilate aminotransferase (EC 2.6.1.45), no gene assigned.

FUM transport
- Succinate [cytosol] + Fumarate [extracellular space] ⇌ Fumarate [cytosol] + Succinate [extracellular space]. Succinate:fumarate antiporter, encoded by I6J50_RS08345.

Lipopolysaccharide biosynthesis
- DTDP-L-rhamnose + NADP+ ⇌ DTDP-4-dehydro-6-deoxy-L-mannose + H+ + NADPH in the cytosol. DTDP-4-dehydrorhamnose reductase (EC 1.1.1.133), encoded by WP_008144711.1.

Cofactor and Prosthetic Group Metabolism
- Hydrogen peroxide + Reduced thioredoxin → 2 H2O + Oxidized thioredoxin in the cytosol. Hydrogen peroxide reductase (thioredoxin) (EC 1.11.1.16), encoded by (trxA and bcp) or (bcp and WP_022277593.1).